AGORA2 Salmonella enterica subsp enterica serovar Typhimurium str STm11: Pentose phosphate pathway
Organism: Salmonella enterica subsp enterica serovar Typhimurium str STm11
32 reactions and 50 genes.

1. 5-dehydro-D-gluconate reductase (5DGLCNR), EC 1.1.1.69
   5-Dehydro-D-gluconate + H+ + NADPH <=> D-gluconate + NADP+  (cytosol)
   Genes: B579_RS36585 or WP_000998688.1
   MetaNetX MNXR7181

2. D-Glucono-1,5-lactone lactonohydrolase (G15LACH), EC 3.1.1.17
   Gluconolactone + H2O <=> D-gluconate + H+  (cytosol)
   Genes: WP_000210995.1
   MetaNetX MNXR5689

3. Gluconate dehydratase (GLCND), EC 4.2.1.39
   D-gluconate => 2-Dehydro-3-deoxy-D-gluconate + H2O  (cytosol)
   Genes: B579_RS38290 or WP_001273723.1
   MetaNetX MNXR7637

4. gluconokinase (GNK), EC 2.7.1.12
   ATP + D-gluconate => 6-Phospho-D-gluconate + ADP + H+  (cytosol)
   Genes: (B579_RS39030 or B579_RS36595 or WP_000108342.1) or (B579_RS39030 or B579_RS36595 or WP_000108342.1)
   Rhea 19436; KEGG R01737; MetaNetX MNXR100390

5. 6-phosphogluconate dehydratase (EDD), EC 4.2.1.12
   6-Phospho-D-gluconate => 2-Dehydro-3-deoxy-D-gluconate 6-phosphate + H2O  (cytosol)
   Genes: 1218151.3.1988_2.peg
   MetaNetX MNXR1874

6. 2-dehydro-3-deoxy-phosphogluconate aldolase (EDA), EC 4.1.2.14
   2-Dehydro-3-deoxy-D-gluconate 6-phosphate => Glyceraldehyde 3-phosphate + Pyruvate  (cytosol)

7. Transaldolase (TALA), EC 2.2.1.2
   Glyceraldehyde 3-phosphate + Sedoheptulose 7-phosphate <=> D-Erythrose 4-phosphate + D-Fructose 6-phosphate  (cytosol)
   Genes: 1218151.3.2648_41.peg or 1218151.3.7_41.peg
   KEGG R01827; MetaNetX MNXR104715

8. Sedoheptulose 1,7-bisphosphate D-glyceraldehyde-3-phosphate-lyase (FBA3), EC 4.1.2.13
   Sedoheptulose 1,7-bisphosphate <=> Dihydroxyacetone phosphate + D-Erythrose 4-phosphate  (cytosol)
   Genes: B579_RS48085 or B579_RS30070
   MetaNetX MNXR2186

9. Transketolase (TKT2), EC 2.2.1.1
   D-Erythrose 4-phosphate + D-xylulose 5-phosphate(2-) <=> D-Fructose 6-phosphate + Glyceraldehyde 3-phosphate  (cytosol)
   Genes: 1218151.3.2510_43.peg or 1218151.3.2511_44.peg or 1218151.3.2649_42.peg or 1218151.3.3224_42.peg
   KEGG R01830; MetaNetX MNXR104869

10. D-xylulose-5-phosphate:thiamin diphosphate glycolaldehydetransferase (TDPGAT)
   H+ + Thiamine diphosphate + D-xylulose 5-phosphate(2-) <=> alpha,beta-Dihydroxyethyl-ThDP + Glyceraldehyde 3-phosphate  (cytosol)
   Genes: WP_000006777.1

11. Transketolase (TKT1), EC 2.2.1.1
   alpha-D-Ribose 5-phosphate + D-xylulose 5-phosphate(2-) <=> Glyceraldehyde 3-phosphate + Sedoheptulose 7-phosphate  (cytosol)
   Genes: 1218151.3.2510_43.peg or 1218151.3.2511_44.peg or 1218151.3.2649_42.peg or 1218151.3.3224_42.peg
   MetaNetX MNXR104868

12. ATPSedoheptulose 7-phosphate 1-phosphotransferase (PFK_3), EC 2.7.1.11
   ATP + Sedoheptulose 7-phosphate => ADP + H+ + Sedoheptulose 1,7-bisphosphate  (cytosol)
   Genes: B579_RS50985
   MetaNetX MNXR4174

13. Phosphogluconate Dehydrogenase (GND), EC 1.1.1.351, 1.1.1.44
   6-Phospho-D-gluconate + NADP+ => CO2 + NADPH + D-ribulose 5-phosphate(2-)  (cytosol)
   Genes: 1218151.3.2246_18.peg
   Rhea 10119; KEGG R01528; MetaNetX MNXR100389

14. Ribulose 5-Phosphate 3-Epimerase (RPE), EC 5.1.3.1
   D-ribulose 5-phosphate(2-) <=> D-xylulose 5-phosphate(2-)  (cytosol)
   Genes: (B579_RS39310 or WP_000816284.1 or WP_000600616.1 or B579_RS50900) or (B579_RS30285 or WP_001519907.1)
   KEGG R01529; MetaNetX MNXR104083

15. Ribose-5-Phosphate Isomerase (RPI), EC 5.3.1.6
   alpha-D-Ribose 5-phosphate <=> D-ribulose 5-phosphate(2-)  (cytosol)
   MetaNetX MNXR104084

16. Deoxyribokinase (DRBK), EC 2.7.1.15
   ATP + 2-deoxy-D-ribose => 2-deoxy-D-ribose 5-phosphate(2-) + ADP + H+  (cytosol)
   Genes: WP_001520529.1 or B579_RS42510 or B579_RS37830 or WP_000844728.1 or WP_000350272.1
   Rhea 30874; KEGG R02750; MetaNetX MNXR97781

17. Deoxyribose-Phosphate Aldolase (DRPA), EC 4.1.2.4
   2-deoxy-D-ribose 5-phosphate(2-) => Acetaldehyde + Glyceraldehyde 3-phosphate  (cytosol)
   Rhea 12824; KEGG R01066; MetaNetX MNXR97787

18. 2-Deoxy-D-Ribose 1-Phosphate 1, 5-Phosphomutase Ec:5.4.2.7 (r0570)
   2-Deoxy-D-ribose 1-phosphate <=> 2-deoxy-D-ribose 5-phosphate(2-)  (cytosol)
   Genes: (WP_000816454.1 or B579_RS33400) or B579_RS35885
   MetaNetX MNXR4396

19. glucose 6-phosphate dehydrogenase (G6PDH2)
   D-Glucose 6-phosphate + NADP+ => 6-phospho-D-glucono-1,5-lactone + H+ + NADPH  (cytosol)
   Genes: B579_RS40410 or (WP_000240837.1 or WP_000301711.1)

20. 6-Phosphogluconolactonase (PGL), EC 3.1.1.31
   6-phospho-D-glucono-1,5-lactone + H2O => 6-Phospho-D-gluconate + H+  (cytosol)
   Genes: 1218151.3.913_32.peg
   Rhea 12559; KEGG R02035; MetaNetX MNXR102539

21. Glucose dehydrogenase (ubiquinone-8 as acceptor), periplasmatic (GLCDepp)
   D-glucose [periplasm] + H2O [periplasm] + Ubiquinone-8 [cytosol] => D-gluconate [periplasm] + H+ [periplasm] + Ubiquinol-8 [cytosol]

22. beta-D-Glucose:quinone 1-oxoreductase (menaquinone) (GNOXmq)
   beta D-glucose + Menaquinone 8 <=> Gluconolactone + Menaquinol 8  (cytosol)
   Genes: 1218151.3.996_17.peg

23. beta-D-Glucose:quinone 1-oxoreductase (ubiquinone), irreversible (GNOXuqi)
   beta D-glucose + Ubiquinone-8 => Gluconolactone + Ubiquinol-8  (cytosol)
   Genes: 1218151.3.996_17.peg

24. ATP:Sedoheptulose 1-Phosphotransferase (HMR_9800), EC 2.7.1.3
   Sedoheptulose + ATP <=> Sedoheptulose 1-phosphate + ADP + H+  (cytosol)
   Genes: B579_RS48615
   KEGG R03819

25. L-idonate 5-dehydrogenase (IDOND), EC 1.1.1.264
   5-Dehydro-D-gluconate + H+ + NADH <=> L-Idonate + NAD+  (cytosol)
   Genes: (WP_000453340.1 or B579_RS36590) or (WP_000453340.1 or B579_RS36590)
   MetaNetX MNXR21918

26. L-indonate 5-dehydrogenase (NADP) (IDOND2), EC 1.1.1.264
   5-Dehydro-D-gluconate + H+ + NADPH => L-Idonate + NADP+  (cytosol)
   Genes: (B579_RS36590 or WP_000453340.1) or (B579_RS36590 or WP_000453340.1)
   MetaNetX MNXR6719

27. Phosphopentomutase (PPM), EC 5.4.2.-, 5.4.2.2, 5.4.2.7
   alpha-D-Ribose 1-phosphate <=> alpha-D-Ribose 5-phosphate  (cytosol)
   Genes: (B579_RS33400 or WP_000816454.1) or B579_RS35885
   MetaNetX MNXR103115

28. Phosphoribosylpyrophosphate Synthetase (PRPPS), EC 2.7.6.1
   ATP + alpha-D-Ribose 5-phosphate <=> AMP + H+ + 5-Phospho-alpha-D-ribose 1-diphosphate  (cytosol)
   Genes: (WP_001518537.1 or B579_RS31280) or WP_000226838.1
   MetaNetX MNXR103215

29. Ribokinase (RBK), EC 2.7.1.15
   ATP + D-ribose => ADP + H+ + alpha-D-Ribose 5-phosphate  (cytosol)
   Genes: WP_001520529.1 or WP_000350272.1 or B579_RS37830 or B579_RS42510 or WP_000844728.1
   MetaNetX MNXR103431

30. D-Ribulokinase (RBK_D), EC 2.7.1.47
   ATP + D-ribulose => ADP + H+ + D-ribulose 5-phosphate(2-)  (cytosol)
   Genes: (B579_RS34250 or WP_000951812.1) or (WP_001182156.1 or B579_RS30040)

31. L-ribulokinase (L-ribulose) (RBK_L1), EC 2.7.1.16
   ATP + L-Ribulose => ADP + H+ + L-Ribulose 5-phosphate  (cytosol)
   Genes: WP_000951812.1 or B579_RS34250
   MetaNetX MNXR5448

32. Xylulokinase (XYLK), EC 2.7.1.17
   ATP + D-xylulose => ADP + H+ + D-xylulose 5-phosphate(2-)  (cytosol)
   Genes: B579_RS38475
   KEGG R01639; MetaNetX MNXR105255

Genes: B579_RS36585, WP_000998688.1, WP_001520529.1, B579_RS42510, B579_RS37830, WP_000844728.1, WP_000350272.1, 1218151.3.1988_2.peg, B579_RS48085, B579_RS30070, WP_000210995.1, B579_RS40410, WP_000240837.1, WP_000301711.1, B579_RS38290, WP_001273723.1, 1218151.3.2246_18.peg, B579_RS39030, B579_RS36595, WP_000108342.1, 1218151.3.996_17.peg, B579_RS48615, WP_000453340.1, B579_RS36590, B579_RS50985, 1218151.3.913_32.peg, B579_RS33400, WP_000816454.1, B579_RS35885, WP_001518537.1, B579_RS31280, WP_000226838.1, B579_RS34250, WP_000951812.1, WP_001182156.1, B579_RS30040, B579_RS39310, WP_000816284.1, WP_000600616.1, B579_RS50900, B579_RS30285, WP_001519907.1, 1218151.3.2648_41.peg, 1218151.3.7_41.peg, WP_000006777.1, 1218151.3.2510_43.peg, 1218151.3.2511_44.peg, 1218151.3.2649_42.peg, 1218151.3.3224_42.peg, B579_RS38475